Transport in Rhodotorula toruloides NP11 (part 2 of 8)
Subsystem of Rhodosporidium toruloides-GEM_v1.3.0 (ranaabarghout/kinGEMs), a genome-scale metabolic model of Rhodotorula toruloides NP11. It holds 1567 reactions and 129 genes.
The model file names no subsystems; reactions are grouped by the subsystem or pathway that their identifiers have in BiGG, VMH, KEGG or MetaCyc, so a group may be only a fragment of its pathway.

197. ADP transport, cytoplasm-cell envelope (r_3602)
   ADP [cytoplasm] -> ADP [cell envelope]
   Note: Modeling reaction required for intercellular transport, gene unknown

198. H+ transport, cytoplasm-cell envelope (r_3603)
   H+ [cytoplasm] -> H+ [cell envelope]
   Note: Modeling reaction required for intercellular transport, gene unknown

199. H2O transport, cytoplasm-cell envelope (r_3604)
   H2O [cytoplasm] -> H2O [cell envelope]
   Note: Modeling reaction required for intercellular transport, gene unknown

200. phosphate transport, cytoplasm-cell envelope (r_3605)
   phosphate [cytoplasm] -> phosphate [cell envelope]
   Note: Modeling reaction required for intercellular transport, gene unknown

201. H2O transport, cytoplasm-vacuolar membrane (r_3648)
   H2O [cytoplasm] -> H2O [vacuolar membrane]
   Note: Modeling reaction required for intercellular transport, gene unknown

202. phosphate transport, cytoplasm-vacuolar membrane (r_3649)
   phosphate [cytoplasm] -> phosphate [vacuolar membrane]
   Note: Modeling reaction required for intercellular transport, gene unknown

203. H+ transport, cytoplasm-vacuolar membrane (r_3650)
   H+ [cytoplasm] -> H+ [vacuolar membrane]
   Note: Modeling reaction required for intercellular transport, gene unknown

204. ATP transport, cytoplasm-vacuolar membrane (r_3651)
   ATP [cytoplasm] -> ATP [vacuolar membrane]
   Note: Modeling reaction required for intercellular transport, gene unknown

205. ADP transport, cytoplasm-vacuolar membrane (r_3652)
   ADP [cytoplasm] -> ADP [vacuolar membrane]
   Note: Modeling reaction required for intercellular transport, gene unknown

206. carbon dioxide transport, cytoplasm-vacuolar membrane (r_3653)
   carbon dioxide [cytoplasm] -> carbon dioxide [vacuolar membrane]
   Note: Modeling reaction required for intercellular transport, gene unknown

207. H2O transport, cytoplasm-Golgi membrane (r_3662)
   H2O [cytoplasm] -> H2O [Golgi membrane]
   Note: Modeling reaction required for intercellular transport, gene unknown

208. phosphate transport, cytoplasm-Golgi membrane (r_3663)
   phosphate [cytoplasm] -> phosphate [Golgi membrane]
   Note: Modeling reaction required for intercellular transport, gene unknown

209. H+ transport, cytoplasm-Golgi membrane (r_3664)
   H+ [cytoplasm] -> H+ [Golgi membrane]
   Note: Modeling reaction required for intercellular transport, gene unknown

210. carbon dioxide transport, cytoplasm-Golgi membrane (r_3665)
   carbon dioxide [cytoplasm] -> carbon dioxide [Golgi membrane]
   Note: Modeling reaction required for intercellular transport, gene unknown

211. ATP transport, cytoplasm-Golgi membrane (r_3666)
   ATP [cytoplasm] -> ATP [Golgi membrane]
   Note: Modeling reaction required for intercellular transport, gene unknown

212. ADP transport, cytoplasm-Golgi membrane (r_3667)
   ADP [cytoplasm] -> ADP [Golgi membrane]
   Note: Modeling reaction required for intercellular transport, gene unknown

213. H2O transport, cytoplasm-mitochondrial membrane (r_3668)
   H2O [cytoplasm] -> H2O [mitochondrial membrane]
   Note: Modeling reaction required for intercellular transport, gene unknown

214. carbon dioxide transport, cytoplasm-mitochondrial membrane (r_3669)
   carbon dioxide [cytoplasm] -> carbon dioxide [mitochondrial membrane]
   Note: Modeling reaction required for intercellular transport, gene unknown

215. coenzyme A transport, mitochondrial membrane-cytoplasm (r_3680)
   coenzyme A [mitochondrial membrane] -> coenzyme A [cytoplasm]
   Note: Modeling reaction required for intercellular transport, gene unknown

216. phosphate transport, ER-ER membrane (r_3940)
   phosphate [endoplasmic reticulum] -> phosphate [endoplasmic reticulum membrane]
   Note: Modeling reaction required for intercellular transport, gene unknown

217. H+ transport, mitochondrion-mitochondrial membrane (r_3957)
   H+ [mitochondrion] -> H+ [mitochondrial membrane]
   Note: Modeling reaction required for intercellular transport, gene unknown

218. CMP transport, mitochondrion-mitochondrial membrane (r_3959)
   CMP [mitochondrion] -> CMP [mitochondrial membrane]
   Note: Modeling reaction required for intercellular transport, gene unknown

219. phosphate transport, mitochondrion-mitochondrial membrane (r_3961)
   phosphate [mitochondrion] -> phosphate [mitochondrial membrane]
   Note: Modeling reaction required for intercellular transport, gene unknown

220. diphosphate transport, mitochondrion-mitochondrial membrane (r_3962)
   diphosphate [mitochondrion] -> diphosphate [mitochondrial membrane]
   Note: Modeling reaction required for intercellular transport, gene unknown

221. Sodium transport ATPase 5 (EC 3.6.3.7) (r_4224)
   ATP [cytoplasm] + H2O [cytoplasm] + sodium [cytoplasm] -> ADP [cytoplasm] + H+ [cytoplasm] + phosphate [cytoplasm] + sodium [extracellular]
   Genes: RHTO_03868
   Note: Included by getModelFromHomology

222. Calcium-transporting ATPase 2 (EC 3.6.3.8) (Vacuolar Ca(2+)-ATPase) (r_4237)
   H2O [vacuole] + Ca(2+) [cytoplasm] + ATP [vacuole] -> H+ [vacuole] + phosphate [vacuole] + Ca(2+) [vacuole] + ADP [vacuole]
   Genes: RHTO_01994
   Note: Included by getModelFromHomology

223. Calcium-transporting ATPase 2 (EC 3.6.3.8) (Vacuolar Ca(2+)-ATPase) (r_4238)
   H2O [cytoplasm] + Ca(2+) [cytoplasm] + ATP [vacuole] -> H+ [vacuole] + phosphate [vacuole] + Ca(2+) [vacuole] + ADP [vacuole]
   Genes: RHTO_04826
   Note: Included by getModelFromHomology

224. Probable phospholipid-transporting ATPase DNF3 (EC 3.6.3.1) (Aminophospholipid translocase) (APT) (Phospholipid translocase) (PLT) (r_4308)
   H2O [endoplasmic reticulum membrane] + ATP [endoplasmic reticulum membrane] + phospholipid [endoplasmic reticulum membrane] -> H+ [endoplasmic reticulum membrane] + phosphate [endoplasmic reticulum membrane] + phospholipid [Golgi membrane] + ADP [endoplasmic reticulum membrane]
   Genes: RHTO_03050 or RHTO_05083
   Note: Included by getModelFromHomology

225. Copper-transporting ATPase (EC 3.6.3.54) (Cu(2+)-ATPase) (r_4334)
   ATP [cytoplasm] + H2O [cytoplasm] + Cu2(+) [cytoplasm] -> ADP [cytoplasm] + H+ [cytoplasm] + phosphate [cytoplasm] + Cu2(+) [Golgi]
   Genes: RHTO_02966
   Note: Included by getModelFromHomology

226. fatty acyl-CoA transport via ABC system (C18:3) (t_0080)
   linolenoyl-CoA [cytoplasm] + ATP [cytoplasm] + H2O [cytoplasm] -> linolenoyl-CoA [peroxisome] + ADP [cytoplasm] + H+ [cytoplasm] + phosphate [cytoplasm]

227. cardiolipin (1-18:1, 2-18:1, 3-18:1, 4-18:1) [mitochondrial membrane] SLIME rxn (t_0851)
   cardiolipin (1-18:1, 2-18:1, 3-18:1, 4-18:1) [mitochondrial membrane] -> 1.458 cardiolipin backbone [mitochondrial membrane] + 1.1298 C18:1 chain [cytoplasm]

228. cardiolipin transport (r_4061)
   cardiolipin backbone [mitochondrial membrane] -> cardiolipin backbone [cytoplasm]
   Note: Modeling reaction required for intercellular transport, gene unknown

229. cardiolipin (1-18:1, 2-18:1, 3-18:1, 4-18:2) [mitochondrial membrane] SLIME rxn (t_0852)
   cardiolipin (1-18:1, 2-18:1, 3-18:1, 4-18:2) [mitochondrial membrane] -> 0.28044 C18:2 chain [cytoplasm] + 1.456 cardiolipin backbone [mitochondrial membrane] + 0.84738 C18:1 chain [cytoplasm]

230. cardiolipin (1-18:1, 2-18:1, 3-18:1, 4-18:3) [mitochondrial membrane] SLIME rxn (t_0853)
   cardiolipin (1-18:1, 2-18:1, 3-18:1, 4-18:3) [mitochondrial membrane] -> 0.27843 C18:3 chain [cytoplasm] + 1.454 cardiolipin backbone [mitochondrial membrane] + 0.84738 C18:1 chain [cytoplasm]

231. cardiolipin (1-18:1, 2-18:2, 3-18:1, 4-18:2) [mitochondrial membrane] SLIME rxn (t_0854)
   cardiolipin (1-18:1, 2-18:2, 3-18:1, 4-18:2) [mitochondrial membrane] -> 0.56088 C18:2 chain [cytoplasm] + 1.4539 cardiolipin backbone [mitochondrial membrane] + 0.56492 C18:1 chain [cytoplasm]

232. cardiolipin (1-18:1, 2-18:2, 3-18:1, 4-18:3) [mitochondrial membrane] SLIME rxn (t_0855)
   cardiolipin (1-18:1, 2-18:2, 3-18:1, 4-18:3) [mitochondrial membrane] -> 0.28044 C18:2 chain [cytoplasm] + 0.27843 C18:3 chain [cytoplasm] + 1.4519 cardiolipin backbone [mitochondrial membrane] + 0.56492 C18:1 chain [cytoplasm]

233. cardiolipin (1-18:1, 2-18:3, 3-18:1, 4-18:3) [mitochondrial membrane] SLIME rxn (t_0856)
   cardiolipin (1-18:1, 2-18:3, 3-18:1, 4-18:3) [mitochondrial membrane] -> 0.55686 C18:3 chain [cytoplasm] + 1.4499 cardiolipin backbone [mitochondrial membrane] + 0.56492 C18:1 chain [cytoplasm]

234. phosphatidylglycerol (1-16:0, 2-18:1) [mitochondrial membrane] SLIME rxn (t_0865)
   phosphatidylglycerol (1-16:0, 2-18:1) [mitochondrial membrane] -> 0.749 phosphatidylglycerol backbone [mitochondrial membrane] + 0.25642 C16:0 chain [cytoplasm] + 0.28246 C18:1 chain [cytoplasm]

235. phosphatidylglycerol transport (r_4060)
   phosphatidylglycerol backbone [mitochondrial membrane] -> phosphatidylglycerol backbone [cytoplasm]
   Note: Modeling reaction required for intercellular transport, gene unknown

236. phosphatidylglycerol (1-16:0, 2-18:2) [mitochondrial membrane] SLIME rxn (t_0866)
   phosphatidylglycerol (1-16:0, 2-18:2) [mitochondrial membrane] -> 0.28044 C18:2 chain [cytoplasm] + 0.74698 phosphatidylglycerol backbone [mitochondrial membrane] + 0.25642 C16:0 chain [cytoplasm]

237. phosphatidylglycerol (1-16:0, 2-18:3) [mitochondrial membrane] SLIME rxn (t_0867)
   phosphatidylglycerol (1-16:0, 2-18:3) [mitochondrial membrane] -> 0.27843 C18:3 chain [cytoplasm] + 0.74497 phosphatidylglycerol backbone [mitochondrial membrane] + 0.25642 C16:0 chain [cytoplasm]

238. phosphatidylglycerol (1-18:0, 2-18:1) [mitochondrial membrane] SLIME rxn (t_0868)
   phosphatidylglycerol (1-18:0, 2-18:1) [mitochondrial membrane] -> 0.77706 phosphatidylglycerol backbone [mitochondrial membrane] + 0.28448 C18:0 chain [cytoplasm] + 0.28246 C18:1 chain [cytoplasm]

239. phosphatidylglycerol (1-18:0, 2-18:2) [mitochondrial membrane] SLIME rxn (t_0869)
   phosphatidylglycerol (1-18:0, 2-18:2) [mitochondrial membrane] -> 0.28044 C18:2 chain [cytoplasm] + 0.77504 phosphatidylglycerol backbone [mitochondrial membrane] + 0.28448 C18:0 chain [cytoplasm]

240. phosphatidylglycerol (1-18:0, 2-18:3) [mitochondrial membrane] SLIME rxn (t_0870)
   phosphatidylglycerol (1-18:0, 2-18:3) [mitochondrial membrane] -> 0.27843 C18:3 chain [cytoplasm] + 0.77303 phosphatidylglycerol backbone [mitochondrial membrane] + 0.28448 C18:0 chain [cytoplasm]

241. r_1110_reverse
   ADP [mitochondrion] + ATP [cytoplasm] -> ADP [cytoplasm] + ATP [mitochondrion]
   Genes: RHTO_05106

242. r_1115_reverse
   ammonium [cytoplasm] -> ammonium [extracellular]
   Genes: RHTO_01680 or RHTO_01846

243. r_1213_reverse
   H+ [cytoplasm] + L-lysine [cytoplasm] -> H+ [extracellular] + L-lysine [extracellular]
   Genes: RHTO_00393 or RHTO_00398 or RHTO_00931 or RHTO_01079 or RHTO_01344 or RHTO_01346 or RHTO_02350 or RHTO_07341 or RHTO_07825 or RHTO_07913 or RHTO_07915

244. r_1244_reverse
   H+ [cytoplasm] + phosphate [cytoplasm] -> H+ [extracellular] + phosphate [extracellular]
   Genes: RHTO_01284 or RHTO_01558 or RHTO_06822

245. r_1258_reverse
   H+ [cytoplasm] + sodium [extracellular] -> H+ [extracellular] + sodium [cytoplasm]
   Genes: RHTO_02942 or RHTO_03431 or RHTO_07452

246. r_1277_reverse
   H2O [cytoplasm] -> H2O [extracellular]
   Genes: RHTO_05733 or RHTO_05734

247. r_1644_reverse
   ADP [nucleus] -> ADP [cytoplasm]

248. r_1645_reverse
   ADP [endoplasmic reticulum] -> ADP [cytoplasm]

249. r_1656_reverse
   AMP [cytoplasm] -> AMP [nucleus]

250. r_1660_reverse
   ATP [nucleus] -> ATP [cytoplasm]

251. r_1661_reverse
   ATP [endoplasmic reticulum] -> ATP [cytoplasm]

252. r_1691_reverse
   carbon dioxide [endoplasmic reticulum] -> carbon dioxide [cytoplasm]

253. r_1694_reverse
   carbon dioxide [cytoplasm] -> carbon dioxide [nucleus]

254. r_1695_reverse
   carbon dioxide [peroxisome] -> carbon dioxide [cytoplasm]

255. r_1696_reverse
   carbon dioxide [mitochondrion] -> carbon dioxide [cytoplasm]

256. r_1697_reverse
   carbon dioxide [extracellular] -> carbon dioxide [cytoplasm]

257. r_1698_reverse
   coenzyme A [endoplasmic reticulum] -> coenzyme A [cytoplasm]

258. r_1699_reverse
   coenzyme A [nucleus] -> coenzyme A [cytoplasm]

259. r_1700_reverse
   coenzyme A [cytoplasm] -> coenzyme A [peroxisome]

260. r_1747_reverse
   diphosphate [peroxisome] -> diphosphate [cytoplasm]

261. r_1801_reverse
   GDP [cytoplasm] -> GDP [Golgi]

262. r_1802_reverse
   GDP [nucleus] -> GDP [cytoplasm]

263. r_1825_reverse
   H+ [endoplasmic reticulum] -> H+ [cytoplasm]

264. r_1826_reverse
   H+ [Golgi] -> H+ [cytoplasm]

265. r_1827_reverse
   H+ [lipid particle] -> H+ [cytoplasm]

266. r_1829_reverse
   H+ [nucleus] -> H+ [cytoplasm]

267. r_1830_reverse
   H+ [peroxisome] -> H+ [cytoplasm]

268. r_1831_reverse
   H+ [vacuole] -> H+ [cytoplasm]

269. r_1839_reverse
   hydrogen peroxide [nucleus] -> hydrogen peroxide [cytoplasm]

270. r_1964_reverse
   NADPH [endoplasmic reticulum] -> NADPH [cytoplasm]

271. r_1965_reverse
   ammonium [mitochondrion] -> ammonium [cytoplasm]

272. r_1977_reverse
   oxygen [endoplasmic reticulum] -> oxygen [cytoplasm]

273. r_1978_reverse
   oxygen [mitochondrion] -> oxygen [cytoplasm]

274. r_1979_reverse
   oxygen [cytoplasm] -> oxygen [extracellular]

275. r_1980_reverse
   oxygen [peroxisome] -> oxygen [cytoplasm]

276. r_2008_reverse
   phosphate [vacuole] -> phosphate [cytoplasm]

277. r_2032_reverse
   diphosphate [mitochondrion] -> diphosphate [cytoplasm]

278. r_2094_reverse
   H2O [endoplasmic reticulum] -> H2O [cytoplasm]

279. r_2095_reverse
   H2O [Golgi] -> H2O [cytoplasm]

280. r_2096_reverse
   H2O [mitochondrion] -> H2O [cytoplasm]

281. r_2097_reverse
   H2O [nucleus] -> H2O [cytoplasm]

282. r_2098_reverse
   H2O [peroxisome] -> H2O [cytoplasm]

283. r_2099_reverse
   H2O [vacuole] -> H2O [cytoplasm]

284. r_2125_reverse
   coenzyme A [lipid particle] -> coenzyme A [cytoplasm]

285. r_3525_reverse
   H+ [endoplasmic reticulum membrane] -> H+ [cytoplasm]

286. r_3526_reverse
   H2O [endoplasmic reticulum membrane] -> H2O [cytoplasm]

287. r_3527_reverse
   carbon dioxide [endoplasmic reticulum membrane] -> carbon dioxide [cytoplasm]

288. r_3528_reverse
   coenzyme A [endoplasmic reticulum membrane] -> coenzyme A [cytoplasm]

289. r_3529_reverse
   NADPH [endoplasmic reticulum membrane] -> NADPH [cytoplasm]

290. r_3531_reverse
   oxygen [endoplasmic reticulum membrane] -> oxygen [cytoplasm]

291. r_3532_reverse
   NADH [endoplasmic reticulum membrane] -> NADH [cytoplasm]

292. r_3533_reverse
   NAD [endoplasmic reticulum membrane] -> NAD [cytoplasm]

293. r_3536_reverse
   diphosphate [endoplasmic reticulum membrane] -> diphosphate [cytoplasm]

294. r_3537_reverse
   phosphate [endoplasmic reticulum membrane] -> phosphate [cytoplasm]

295. r_3540_reverse
   CMP [endoplasmic reticulum membrane] -> CMP [cytoplasm]

296. r_3543_reverse
   ATP [endoplasmic reticulum membrane] -> ATP [cytoplasm]

297. r_3544_reverse
   AMP [endoplasmic reticulum membrane] -> AMP [cytoplasm]

298. r_3583_reverse
   NADPH [lipid particle] -> NADPH [cytoplasm]

299. r_3585_reverse
   ATP [lipid particle] -> ATP [cytoplasm]

300. r_3586_reverse
   AMP [lipid particle] -> AMP [cytoplasm]

301. r_3587_reverse
   diphosphate [lipid particle] -> diphosphate [cytoplasm]

302. r_3596_reverse
   H2O [lipid particle] -> H2O [cytoplasm]

303. r_3601_reverse
   ATP [cell envelope] -> ATP [cytoplasm]

304. r_3602_reverse
   ADP [cell envelope] -> ADP [cytoplasm]

305. r_3603_reverse
   H+ [cell envelope] -> H+ [cytoplasm]

306. r_3604_reverse
   H2O [cell envelope] -> H2O [cytoplasm]

307. r_3605_reverse
   phosphate [cell envelope] -> phosphate [cytoplasm]

308. r_3648_reverse
   H2O [vacuolar membrane] -> H2O [cytoplasm]

309. r_3649_reverse
   phosphate [vacuolar membrane] -> phosphate [cytoplasm]

310. r_3650_reverse
   H+ [vacuolar membrane] -> H+ [cytoplasm]

311. r_3651_reverse
   ATP [vacuolar membrane] -> ATP [cytoplasm]

312. r_3652_reverse
   ADP [vacuolar membrane] -> ADP [cytoplasm]

313. r_3653_reverse
   carbon dioxide [vacuolar membrane] -> carbon dioxide [cytoplasm]

314. r_3662_reverse
   H2O [Golgi membrane] -> H2O [cytoplasm]

315. r_3663_reverse
   phosphate [Golgi membrane] -> phosphate [cytoplasm]

316. r_3664_reverse
   H+ [Golgi membrane] -> H+ [cytoplasm]

317. r_3665_reverse
   carbon dioxide [Golgi membrane] -> carbon dioxide [cytoplasm]

318. r_3666_reverse
   ATP [Golgi membrane] -> ATP [cytoplasm]

319. r_3667_reverse
   ADP [Golgi membrane] -> ADP [cytoplasm]

320. r_3668_reverse
   H2O [mitochondrial membrane] -> H2O [cytoplasm]

321. r_3669_reverse
   carbon dioxide [mitochondrial membrane] -> carbon dioxide [cytoplasm]

322. r_3680_reverse
   coenzyme A [cytoplasm] -> coenzyme A [mitochondrial membrane]

323. r_3957_reverse
   H+ [mitochondrial membrane] -> H+ [mitochondrion]

324. r_3959_reverse
   CMP [mitochondrial membrane] -> CMP [mitochondrion]

325. r_3961_reverse
   phosphate [mitochondrial membrane] -> phosphate [mitochondrion]

326. r_3962_reverse
   diphosphate [mitochondrial membrane] -> diphosphate [mitochondrion]

327. r_4154_reverse
   H+ [cytoplasm] + diacetyl [nucleus] + NADH [nucleus] -> NAD [nucleus] + (R)-acetoin [nucleus]
   Genes: RHTO_04102

328. r_4163_reverse
   L-lysine [cytoplasm] -> L-lysine [vacuole]
   Genes: RHTO_02539

329. t_0874_reverse
   linoleate [endoplasmic reticulum membrane] -> linoleate [cytoplasm]

330. t_0875_reverse
   linolenate [endoplasmic reticulum membrane] -> linolenate [cytoplasm]

331. t_0879_reverse
   linoleate [cell envelope] -> linoleate [cytoplasm]

332. t_0880_reverse
   linolenate [cell envelope] -> linolenate [cytoplasm]

333. y300001_reverse
   decane [cytoplasm] -> decane [extracellular]
   Genes: RHTO_00266 or RHTO_01810 or RHTO_02583 or RHTO_07037

334. y300002_reverse
   hexadecane [cytoplasm] -> hexadecane [extracellular]
   Genes: RHTO_00266 or RHTO_01810 or RHTO_02583 or RHTO_07037

335. y300017_reverse
   linoleate [peroxisome] -> linoleate [cytoplasm]
   Genes: RHTO_03603

336. y300021_reverse
   dodecane [cytoplasm] -> dodecane [extracellular]
   Genes: RHTO_00266 or RHTO_01810 or RHTO_02583 or RHTO_07037

337. deoxyhypusine synthase, cytosolic/mitochondrial (r_0331), EC 2.5.1.46
   H2O [cytoplasm] + spermidine [cytoplasm] + ubiquinone-6 [mitochondrion] -> 4-aminobutanal [cytoplasm] + trimethylenediamine [cytoplasm] + ubiquinol-6 [mitochondrion]
   Genes: RHTO_06932
   Note: Included by getModelFromHomology

338. 4-aminobutanal transport (r_1607)
   4-aminobutanal [cytoplasm] -> 4-aminobutanal [mitochondrion]
   Note: Modeling reaction required for intercellular transport, gene unknown

339. r_1607_reverse
   4-aminobutanal [mitochondrion] -> 4-aminobutanal [cytoplasm]

340. (R)-mevalonate transport (r_1096)
   (R)-mevalonate [extracellular] -> (R)-mevalonate [cytoplasm]
   Note: Modeling reaction required for intercellular transport, gene unknown

341. r_1096_reverse
   (R)-mevalonate [cytoplasm] -> (R)-mevalonate [extracellular]

342. (R,R)-butanediol transport (r_1097)
   (R,R)-2,3-butanediol [cytoplasm] -> (R,R)-2,3-butanediol [extracellular]
   Note: Modeling reaction required for intercellular transport, gene unknown

343. r_1097_reverse
   (R,R)-2,3-butanediol [extracellular] -> (R,R)-2,3-butanediol [cytoplasm]

344. 2-oxoadipate and 2-oxoglutarate transport (r_1099)
   2-oxoadipic acid [mitochondrion] + 2-oxoglutarate [cytoplasm] -> 2-oxoadipic acid [cytoplasm] + 2-oxoglutarate [mitochondrion]
   Genes: RHTO_03731
   Note: Included by getModelFromHomology

345. r_1099_reverse
   2-oxoadipic acid [cytoplasm] + 2-oxoglutarate [mitochondrion] -> 2-oxoadipic acid [mitochondrion] + 2-oxoglutarate [cytoplasm]
   Genes: RHTO_03731

346. AKG transporter, mitochonrial (r_1112)
   2-oxoglutarate [cytoplasm] + citrate [mitochondrion] -> 2-oxoglutarate [mitochondrion] + citrate [cytoplasm]
   Genes: RHTO_05609 or RHTO_08140
   Note: Included by getModelFromHomology

347. oxoglutarate/malate exchange (r_2132)
   (S)-malate [cytoplasm] + 2-oxoglutarate [mitochondrion] -> (S)-malate [mitochondrion] + 2-oxoglutarate [cytoplasm]
   Genes: RHTO_03731
   Note: Included by getModelFromHomology

348. 2-oxoglutarate transport (r_1587)
   2-oxoglutarate [cytoplasm] -> 2-oxoglutarate [nucleus]
   Note: Modeling reaction required for intercellular transport, gene unknown

349. r_1587_reverse
   2-oxoglutarate [nucleus] -> 2-oxoglutarate [cytoplasm]

350. AKG transporter, peroxisome (r_1647)
   2-oxoglutarate [cytoplasm] -> 2-oxoglutarate [peroxisome]
   Note: Modeling reaction required for intercellular transport, gene unknown

351. r_1647_reverse
   2-oxoglutarate [peroxisome] -> 2-oxoglutarate [cytoplasm]

352. alpha-ketoglutarate/malate transporter (r_1652)
   (S)-malate [extracellular] + 2-oxoglutarate [cytoplasm] -> (S)-malate [cytoplasm] + 2-oxoglutarate [extracellular]
   Note: Modeling reaction required for intercellular transport, gene unknown

353. malate transport (r_1226)
   (S)-malate [cytoplasm] + phosphate [mitochondrion] -> (S)-malate [mitochondrion] + phosphate [cytoplasm]
   Genes: RHTO_06493
   Note: Included by getModelFromHomology

354. citrate/malate antiport (r_1689)
   (S)-malate [cytoplasm] + citrate [peroxisome] -> (S)-malate [peroxisome] + citrate [cytoplasm]
   Note: Modeling reaction required for intercellular transport, gene unknown

355. malate/oxaloacetate shuttle (r_1930)
   (S)-malate [peroxisome] + oxaloacetate [cytoplasm] -> (S)-malate [cytoplasm] + oxaloacetate [peroxisome]
   Note: Modeling reaction required for intercellular transport, gene unknown

356. r_1652_reverse
   (S)-malate [cytoplasm] + 2-oxoglutarate [extracellular] -> (S)-malate [extracellular] + 2-oxoglutarate [cytoplasm]

357. L-malate transport (r_1901)
   (S)-malate [extracellular] -> (S)-malate [cytoplasm]
   Note: Modeling reaction required for intercellular transport, gene unknown

358. r_1901_reverse
   (S)-malate [cytoplasm] -> (S)-malate [extracellular]

359. r_1930_reverse
   (S)-malate [cytoplasm] + oxaloacetate [peroxisome] -> (S)-malate [peroxisome] + oxaloacetate [cytoplasm]

360. r_1689_reverse
   (S)-malate [peroxisome] + citrate [cytoplasm] -> (S)-malate [cytoplasm] + citrate [peroxisome]

361. r_1688_reverse
   citrate [peroxisome] + isocitrate [cytoplasm] -> citrate [cytoplasm] + isocitrate [peroxisome]

362. citrate/isocitrate antiport (r_1688)
   citrate [cytoplasm] + isocitrate [peroxisome] -> citrate [peroxisome] + isocitrate [cytoplasm]
   Note: Modeling reaction required for intercellular transport, gene unknown

363. r_1112_reverse
   2-oxoglutarate [mitochondrion] + citrate [cytoplasm] -> 2-oxoglutarate [cytoplasm] + citrate [mitochondrion]
   Genes: RHTO_05609 or RHTO_08140

364. r_1588_reverse
   2-oxoglutarate [cytoplasm] -> 2-oxoglutarate [extracellular]

365. 2-oxoglutarate transport (r_1588)
   2-oxoglutarate [extracellular] -> 2-oxoglutarate [cytoplasm]
   Note: Modeling reaction required for intercellular transport, gene unknown

366. r_1686_reverse
   citrate [cytoplasm] -> citrate [extracellular]

367. citrate transport (r_1686)
   citrate [extracellular] -> citrate [cytoplasm]
   Note: Modeling reaction required for intercellular transport, gene unknown

368. oxaloacetate transport (r_1239)
   H+ [cytoplasm] + oxaloacetate [cytoplasm] -> H+ [mitochondrion] + oxaloacetate [mitochondrion]
   Genes: RHTO_00349
   Note: Included by getModelFromHomology

369. oxaloacetate transport (r_1988)
   oxaloacetate [cytoplasm] -> oxaloacetate [extracellular]
   Note: Modeling reaction required for intercellular transport, gene unknown

370. r_1988_reverse
   oxaloacetate [extracellular] -> oxaloacetate [cytoplasm]

371. 3-hexaprenyl-4,5-dihydroxybenzoate transport (r_1100)
   3-hexaprenyl-4,5-dihydroxybenzoic acid [cytoplasm] -> 3-hexaprenyl-4,5-dihydroxybenzoic acid [mitochondrion]
   Note: Modeling reaction required for intercellular transport, gene unknown

372. r_1100_reverse
   3-hexaprenyl-4,5-dihydroxybenzoic acid [mitochondrion] -> 3-hexaprenyl-4,5-dihydroxybenzoic acid [cytoplasm]

373. 5-formyltetrahydrofolic acid transport (r_1103)
   5-formyltetrahydrofolic acid [extracellular] -> 5-formyltetrahydrofolic acid [cytoplasm]
   Note: Modeling reaction required for intercellular transport, gene unknown

374. r_1103_reverse
   5-formyltetrahydrofolic acid [cytoplasm] -> 5-formyltetrahydrofolic acid [extracellular]

375. 8-Amino-7-oxononanoate transport (r_1104)
   8-amino-7-oxononanoate [extracellular] + H+ [extracellular] -> 8-amino-7-oxononanoate [cytoplasm] + H+ [cytoplasm]
   Genes: RHTO_05288
   Note: Included by getModelFromHomology

376. r_1104_reverse
   8-amino-7-oxononanoate [cytoplasm] + H+ [cytoplasm] -> 8-amino-7-oxononanoate [extracellular] + H+ [extracellular]
   Genes: RHTO_05288

377. acetate transport (r_1106)
   acetate [cytoplasm] -> acetate [extracellular]
   Genes: RHTO_07127
   Note: Included by getModelFromHomology

378. r_1106_reverse
   acetate [extracellular] -> acetate [cytoplasm]
   Genes: RHTO_07127

379. acetate transport (r_1635)
   acetate [cytoplasm] -> acetate [nucleus]
   Note: Modeling reaction required for intercellular transport, gene unknown

380. r_1635_reverse
   acetate [nucleus] -> acetate [cytoplasm]

381. ceramide-2' (sphinganine:n-C24:0OH) transport (r_1121)
   ceramide-2' (C24) [endoplasmic reticulum] -> ceramide-2' (C24) [Golgi]
   Note: Modeling reaction required for intercellular transport, gene unknown

382. r_1121_reverse
   ceramide-2' (C24) [Golgi] -> ceramide-2' (C24) [endoplasmic reticulum]

383. ceramide-2' (sphinganine:n-C26:0OH) transport (r_1122)
   ceramide-2' (C26) [endoplasmic reticulum] -> ceramide-2' (C26) [Golgi]
   Note: Modeling reaction required for intercellular transport, gene unknown

384. r_1122_reverse
   ceramide-2' (C26) [Golgi] -> ceramide-2' (C26) [endoplasmic reticulum]

385. ceramide-3 (Phytosphingosine:n-C24:0OH) transport (r_1123)
   ceramide-3 (C24) [endoplasmic reticulum] -> ceramide-3 (C24) [Golgi]
   Note: Modeling reaction required for intercellular transport, gene unknown

386. r_1123_reverse
   ceramide-3 (C24) [Golgi] -> ceramide-3 (C24) [endoplasmic reticulum]

387. ceramide-3 (Phytosphingosine:n-C26:0OH) transport (r_1124)
   ceramide-3 (C26) [endoplasmic reticulum] -> ceramide-3 (C26) [Golgi]
   Note: Modeling reaction required for intercellular transport, gene unknown

388. r_1124_reverse
   ceramide-3 (C26) [Golgi] -> ceramide-3 (C26) [endoplasmic reticulum]

389. choline transport (r_1125)
   choline [extracellular] + H+ [extracellular] -> choline [cytoplasm] + H+ [cytoplasm]
   Genes: RHTO_05288
   Note: Included by getModelFromHomology

390. Protein PNS1 (pH nine-sensitive protein 1) (r_4332)
   choline [cytoplasm] -> choline [extracellular]
   Genes: RHTO_04601
   Note: Included by getModelFromHomology

391. r_4332_reverse
   choline [extracellular] -> choline [cytoplasm]
   Genes: RHTO_04601

392. r_1684_reverse
   choline [cytoplasm] -> choline [cell envelope]

393. choline transport (r_1684)
   choline [cell envelope] -> choline [cytoplasm]
   Note: Modeling reaction required for intercellular transport, gene unknown

394. CTP transport (r_1130)
   CMP [mitochondrion] + CTP [cytoplasm] + H+ [cytoplasm] -> CMP [cytoplasm] + CTP [mitochondrion] + H+ [mitochondrion]
   Genes: RHTO_04787
   Note: Included by getModelFromHomology

395. CTP transport, mitochondrion-mitochondrial membrane (r_3960)
   CTP [mitochondrion] -> CTP [mitochondrial membrane]
   Note: Modeling reaction required for intercellular transport, gene unknown

396. r_3960_reverse
   CTP [mitochondrial membrane] -> CTP [mitochondrion]

397. CTP/CMP antiport (r_1131)
   CMP [mitochondrion] + CTP [cytoplasm] + 2 H+ [cytoplasm] -> CMP [cytoplasm] + CTP [mitochondrion] + 2 H+ [mitochondrion]
   Genes: RHTO_04787
   Note: Included by getModelFromHomology

398. D-lactate transport (r_1136)
   (R)-lactate [extracellular] + H+ [extracellular] -> (R)-lactate [cytoplasm] + H+ [cytoplasm]
   Genes: RHTO_06945
   Note: Identified from homology to Yarrowia lipolytica

399. D-lactate transport (r_1137)
   (R)-lactate [cytoplasm] + H+ [cytoplasm] -> (R)-lactate [mitochondrion] + H+ [mitochondrion]
   Note: Modeling reaction required for intercellular transport, gene unknown

400. r_1138_reverse
   (R)-lactate [mitochondrion] + pyruvate [cytoplasm] -> (R)-lactate [cytoplasm] + pyruvate [mitochondrion]

401. D-lactate/pyruvate antiport (r_1138)
   (R)-lactate [cytoplasm] + pyruvate [mitochondrion] -> (R)-lactate [mitochondrion] + pyruvate [cytoplasm]
   Note: Modeling reaction required for intercellular transport, gene unknown

402. pyruvate transport (r_2034)
   H+ [cytoplasm] + pyruvate [cytoplasm] -> H+ [mitochondrion] + pyruvate [mitochondrion]
   Genes: RHTO_02579 and RHTO_00085
   Note: Identified from homology, manual curation

403. r_1254_reverse
   H+ [cytoplasm] + pyruvate [cytoplasm] -> H+ [extracellular] + pyruvate [extracellular]
   Genes: RHTO_06945

404. pyruvate transport (r_1254)
   H+ [extracellular] + pyruvate [extracellular] -> H+ [cytoplasm] + pyruvate [cytoplasm]
   Genes: RHTO_06945
   Note: Identified from homology to Yarrowia lipolytica

405. r_1136_reverse
   (R)-lactate [cytoplasm] + H+ [cytoplasm] -> (R)-lactate [extracellular] + H+ [extracellular]
   Genes: RHTO_06945

406. episterol transport (r_1146)
   episterol [extracellular] -> episterol [cytoplasm]
   Genes: RHTO_00266 or RHTO_01810 or RHTO_02583 or RHTO_04782 or RHTO_07037
   Note: Identified from homology to Yarrowia lipolytica

407. episterol transport, cytoplasm-ER membrane (r_3549)
   episterol [cytoplasm] -> episterol [endoplasmic reticulum membrane]
   Note: Modeling reaction required for intercellular transport, gene unknown

408. episterol transport, ER membrane-lipid particle (r_3717)
   episterol [endoplasmic reticulum membrane] -> episterol [lipid particle]
   Note: Modeling reaction required for intercellular transport, gene unknown

409. r_3717_reverse
   episterol [lipid particle] -> episterol [endoplasmic reticulum membrane]

410. r_3549_reverse
   episterol [endoplasmic reticulum membrane] -> episterol [cytoplasm]

411. r_1146_reverse
   episterol [cytoplasm] -> episterol [extracellular]
   Genes: RHTO_00266 or RHTO_01810 or RHTO_02583 or RHTO_04782 or RHTO_07037

412. ergosterol transport (r_1147)
   ergosterol [extracellular] -> ergosterol [cytoplasm]
   Genes: RHTO_00266 or RHTO_01810 or RHTO_02583 or RHTO_04782 or RHTO_07037
   Note: Identified from homology to Yarrowia lipolytica

413. ergosterol transport (r_1759)
   ergosterol [cytoplasm] -> ergosterol [lipid particle]
   Note: Modeling reaction required for intercellular transport, gene unknown

414. r_1759_reverse
   ergosterol [lipid particle] -> ergosterol [cytoplasm]

415. ergosterol transport (r_1760)
   ergosterol [cytoplasm] -> ergosterol [cell envelope]
   Note: Modeling reaction required for intercellular transport, gene unknown

416. r_1760_reverse
   ergosterol [cell envelope] -> ergosterol [cytoplasm]

417. ergosterol transport, cytoplasm-ER membrane (r_3552)
   ergosterol [cytoplasm] -> ergosterol [endoplasmic reticulum membrane]
   Note: Modeling reaction required for intercellular transport, gene unknown

418. r_3552_reverse
   ergosterol [endoplasmic reticulum membrane] -> ergosterol [cytoplasm]

419. r_1147_reverse
   ergosterol [cytoplasm] -> ergosterol [extracellular]
   Genes: RHTO_00266 or RHTO_01810 or RHTO_02583 or RHTO_04782 or RHTO_07037

420. r_1758_reverse
   ergosterol [cytoplasm] -> ergosterol [endoplasmic reticulum]

421. ergosterol transport (r_1758)
   ergosterol [endoplasmic reticulum] -> ergosterol [cytoplasm]
   Note: Modeling reaction required for intercellular transport, gene unknown

422. ergosterol transport, ER-ER membrane (r_3939)
   ergosterol [endoplasmic reticulum] -> ergosterol [endoplasmic reticulum membrane]
   Note: Modeling reaction required for intercellular transport, gene unknown

423. r_3939_reverse
   ergosterol [endoplasmic reticulum membrane] -> ergosterol [endoplasmic reticulum]

424. ethanolamine transport (r_1149)
   ethanolamine [extracellular] -> ethanolamine [cytoplasm]
   Note: Modeling reaction required for intercellular transport, gene unknown

425. r_1149_reverse
   ethanolamine [cytoplasm] -> ethanolamine [extracellular]

426. fecosterol transport (r_1161)
   fecosterol [extracellular] -> fecosterol [cytoplasm]
   Genes: RHTO_00266 or RHTO_01810 or RHTO_02583 or RHTO_04782 or RHTO_07037
   Note: Identified from homology to Yarrowia lipolytica

427. fecosterol transport, cytoplasm-ER membrane (r_3550)
   fecosterol [cytoplasm] -> fecosterol [endoplasmic reticulum membrane]
   Note: Modeling reaction required for intercellular transport, gene unknown

428. fecosterol transport, ER membrane-lipid particle (r_3718)
   fecosterol [endoplasmic reticulum membrane] -> fecosterol [lipid particle]
   Note: Modeling reaction required for intercellular transport, gene unknown

429. r_3718_reverse
   fecosterol [lipid particle] -> fecosterol [endoplasmic reticulum membrane]

430. r_3550_reverse
   fecosterol [endoplasmic reticulum membrane] -> fecosterol [cytoplasm]

431. r_1161_reverse
   fecosterol [cytoplasm] -> fecosterol [extracellular]
   Genes: RHTO_00266 or RHTO_01810 or RHTO_02583 or RHTO_04782 or RHTO_07037

432. GDP-mannose antiport (r_1165)
   GDP-alpha-D-mannose [cytoplasm] + GMP [Golgi] -> GDP-alpha-D-mannose [Golgi] + GMP [cytoplasm]
   Genes: RHTO_04948
   Note: Included by getModelFromHomology

433. r_1803_reverse
   GDP-alpha-D-mannose [Golgi] -> GDP-alpha-D-mannose [cytoplasm]

434. GDP-alpha-D-mannose transport (r_1803)
   GDP-alpha-D-mannose [cytoplasm] -> GDP-alpha-D-mannose [Golgi]
   Note: Modeling reaction required for intercellular transport, gene unknown

435. glycero-3-phospho-1-inositol transport (r_1169)
   1-(sn-glycero-3-phospho)-1D-myo-inositol [extracellular] -> 1-(sn-glycero-3-phospho)-1D-myo-inositol [cytoplasm]
   Genes: RHTO_03814
   Note: Included by getModelFromHomology

436. r_1169_reverse
   1-(sn-glycero-3-phospho)-1D-myo-inositol [cytoplasm] -> 1-(sn-glycero-3-phospho)-1D-myo-inositol [extracellular]
   Genes: RHTO_03814

437. r_3607_reverse
   1-(sn-glycero-3-phospho)-1D-myo-inositol [cytoplasm] -> 1-(sn-glycero-3-phospho)-1D-myo-inositol [cell envelope]

438. 1-(sn-glycero-3-phospho)-1D-myo-inositol transport, cell envelope-cytoplasm (r_3607)
   1-(sn-glycero-3-phospho)-1D-myo-inositol [cell envelope] -> 1-(sn-glycero-3-phospho)-1D-myo-inositol [cytoplasm]
   Note: Modeling reaction required for intercellular transport, gene unknown

439. glycero-3-phosphocholine transport (r_1170)
   sn-glycero-3-phosphocholine [extracellular] -> sn-glycero-3-phosphocholine [cytoplasm]
   Genes: RHTO_03814
   Note: Included by getModelFromHomology

440. r_1170_reverse
   sn-glycero-3-phosphocholine [cytoplasm] -> sn-glycero-3-phosphocholine [extracellular]
   Genes: RHTO_03814